Pathway: Phosphotransferase system (PTS) - Pseudoalteromonas translucida TAC125
KEGG pathway pha02060
Organism: Pseudoalteromonas translucida TAC125 (Prokaryotes > Bacteria > other Gammaproteobacteria > Pseudoalteromonas)
Derived from the reference map by orthology, which does not show that the pathway is active here.
Class: Environmental Information Processing > Membrane transport

Interactions and regulation (reference wiring, genes placed by orthology)
  D-Glucose is linked to PSHAa1333 [crr] (relation type not given).
  PSHAa1333 [crr] is linked to D-Glucose 6-phosphate (relation type not given).
  Maltose/D-Glucose is linked to PSHAa1333 [crr] (relation type not given).
  PSHAa1333 [crr] is linked to Maltose 6'-phosphate/D-Glucose 6-phosphate (relation type not given).
  ptsP activates npr by phosphorylation.
  npr activates ptsN by phosphorylation.
  Arbutin/Salicin/Cellobiose is linked to PSHAa1333 [crr] (relation type not given).
  PSHAa1333 [crr] is linked to Arbutin 6-phosphate/Salicin 6-phosphate/6-Phospho-beta-D-glucosyl-(1,4)-D-glucose (relation type not given).
  Nitrogen is linked to ptsN (relation type not given).
  alpha,alpha-Trehalose is linked to PSHAa1333 [crr] (relation type not given).
  PSHAa1333 [crr] is linked to alpha,alpha'-Trehalose 6-phosphate (relation type not given).
  N-Acetylmuramate is linked to PSHAa1333 [crr] (relation type not given).
  PSHAa1333 [crr] is linked to N-Acetylmuramic acid 6-phosphate (relation type not given).

Genes
  PSHAa1333: putative PTS system protein (partial match) [K02777; EC 2.7.1.-]
  ptsP (PSHAa0746): phosphoenolpyruvate-protein phosphotransferase ptsP (Phosphotransferase system, enzyme I) (Enzyme I-Ntr) [K08484; EC 2.7.3.9]
  npr (PSHAa2555): putative phosphocarrier protein NPr (HPr-like), nitrogen-related [K08485]
  ptsN (PSHAa2553): PTS family enzyme IIA [K02806; EC 2.7.1.-]
